A KEGG organism pathway
Organism: Nanobdella aerobiophila (Prokaryotes > Archaea > Nanobdellota > Nanobdella)
Genes are placed on KEGG's reference pathway by orthology. The organism may not use every step.
Only part of this genome's gene assignments is listed here.

[Reaction sequence 1]
(1) ADP => dADP. dADP + Thioredoxin disulfide + H2O <=> Thioredoxin + ADP (R02017, EC 1.17.4.1). Catalysed by ribonucleoside-diphosphate reductase alpha chain: MJ1_0766.
(2) dADP <=> dATP. ATP + dADP <=> ADP + dATP (R01137, EC 2.7.4.6). Catalysed by nucleoside-diphosphate kinase: MJ1_0436.
(3) New starting compound: GDP => dGDP. dGDP + Thioredoxin disulfide + H2O <=> GDP + Thioredoxin (R02019, EC 1.17.4.1). Catalysed by ribonucleoside-diphosphate reductase alpha chain: MJ1_0766.
(4) dGDP <=> dGTP. ATP + dGDP <=> ADP + dGTP (R01857, EC 2.7.4.6). Catalysed by nucleoside-diphosphate kinase: MJ1_0436.
(5) New starting compound: CDP => dCDP. dCDP + Thioredoxin disulfide + H2O <=> Thioredoxin + CDP (R02024, EC 1.17.4.1). Catalysed by ribonucleoside-diphosphate reductase alpha chain: MJ1_0766.
(6) dCDP <=> dCTP. ATP + dCDP <=> ADP + dCTP (R02326, EC 2.7.4.6). Catalysed by nucleoside-diphosphate kinase: MJ1_0436.
(7) New starting compound: UDP <=> dUDP. dUDP + Thioredoxin disulfide + H2O <=> Thioredoxin + UDP (R02018, EC 1.17.4.1). Catalysed by ribonucleoside-diphosphate reductase alpha chain: MJ1_0766.
(8) dUDP <=> dUTP. ATP + dUDP <=> ADP + dUTP (R02331, EC 2.7.4.6). Catalysed by nucleoside-diphosphate kinase: MJ1_0436.

[Reaction sequence 2 (genes listed for only part of it)]
(1) IMP => N6-(1,2-Dicarboxyethyl)-AMP. Reaction R01135.
(2) N6-(1,2-Dicarboxyethyl)-AMP => AMP. Reaction R01083.
(3) AMP <=> ADP. ATP + AMP <=> 2 ADP (R00127, EC 2.7.4.3). Catalysed by adenylate kinase: MJ1_0236.
(4) ADP <=> ATP. ATP + NDP <=> ADP + Nucleoside triphosphate (R00331, EC 2.7.4.6). Catalysed by nucleoside-diphosphate kinase: MJ1_0436.

[Further reactions]
dTMP => dTDP. ATP + dTMP <=> ADP + dTDP (R02094, EC 2.7.4.9). Catalysed by dTMP kinase: MJ1_0011.
dTDP <=> dTTP. ATP + dTDP <=> ADP + dTTP (R02093, EC 2.7.4.6). Catalysed by nucleoside-diphosphate kinase: MJ1_0436.
GDP <=> GTP. ATP + GDP <=> ADP + GTP (R00330, EC 2.7.4.6). Catalysed by nucleoside-diphosphate kinase: MJ1_0436.
UDP <=> UTP. ATP + UDP <=> ADP + UTP (R00156, EC 2.7.4.6). Catalysed by nucleoside-diphosphate kinase: MJ1_0436.
CTP <=> CDP. ATP + CDP <=> ADP + CTP (R00570, EC 2.7.4.6). Catalysed by nucleoside-diphosphate kinase: MJ1_0436.
dUMP => dUDP. ATP + dUMP <=> ADP + dUDP (R02098, EC 2.7.4.9). Catalysed by dTMP kinase: MJ1_0011.
dCTP => dUTP. dCTP + H2O <=> dUTP + Ammonia (R02325, EC 3.5.4.13). Catalysed by dCTP deaminase: MJ1_0218.
dIDP <=> dITP. ATP + dIDP <=> ADP + dITP (R03530, EC 2.7.4.6). Catalysed by nucleoside-diphosphate kinase: MJ1_0436.
IDP <=> ITP. ATP + IDP <=> ADP + ITP (R00722, EC 2.7.4.6). Catalysed by nucleoside-diphosphate kinase: MJ1_0436.
dAMP <=> dADP. ATP + dAMP <=> ADP + dADP (R01547, EC 2.7.4.3). Catalysed by adenylate kinase: MJ1_0236.

This pathway is Nucleotide metabolism - Nanobdella aerobiophila.
KEGG pathway naer01232
Class: Pathway map
